Pathway: Biosynthesis of secondary metabolites - Burkholderia pseudomallei 668 (part 3 of 3)
KEGG pathway bpd01110
Organism: Burkholderia pseudomallei 668 (Prokaryotes > Bacteria > Betaproteobacteria > Burkholderia)
Derived from the reference map by orthology, which does not show that the pathway is active here.

## Further reactions
Phosphatidylethanolamine <=> Phosphatidyl-N-methylethanolamine. S-Adenosyl-L-methionine + Phosphatidylethanolamine <=> S-Adenosyl-L-homocysteine + Phosphatidyl-N-methylethanolamine (R02056, EC 2.1.1.17). Catalysed by phosphatidylethanolamine/phosphatidyl-N-methylethanolamine N-methyltransferase: BURPS668_2896.
Phosphatidyl-N-methylethanolamine <=> Phosphatidyl-N-dimethylethanolamine. S-Adenosyl-L-methionine + Phosphatidyl-N-methylethanolamine <=> S-Adenosyl-L-homocysteine + Phosphatidyl-N-dimethylethanolamine (R03424, EC 2.1.1.71). Catalysed by phosphatidylethanolamine/phosphatidyl-N-methylethanolamine N-methyltransferase: BURPS668_2896.
Phosphatidyl-N-dimethylethanolamine <=> Phosphatidylcholine. S-Adenosyl-L-methionine + Phosphatidyl-N-dimethylethanolamine <=> S-Adenosyl-L-homocysteine + Phosphatidylcholine (R01320, EC 2.1.1.71). Catalysed by phosphatidylethanolamine/phosphatidyl-N-methylethanolamine N-methyltransferase: BURPS668_2896.
ADP <=> ATP. ATP + NDP <=> ADP + Nucleoside triphosphate (R00331, EC 2.7.4.6). Catalysed by nucleoside-diphosphate kinase: ndk (BURPS668_2193).
L-Glutamate 5-semialdehyde <=> L-Glutamyl 5-phosphate. L-Glutamate 5-semialdehyde + Orthophosphate + NADP+ <=> L-Glutamyl 5-phosphate + NADPH + H+ (R03313, EC 1.2.1.41). Catalysed by glutamate-5-semialdehyde dehydrogenase: proA (BURPS668_3412).
N-Acetyl-L-glutamate 5-semialdehyde <=> N-Acetyl-L-glutamate 5-phosphate. N-Acetyl-L-glutamate 5-semialdehyde + Orthophosphate + NADP+ <=> N-Acetyl-L-glutamate 5-phosphate + NADPH + H+ (R03443, EC 1.2.1.38). Catalysed by N-acetyl-gamma-glutamyl-phosphate reductase: argC (BURPS668_3793).
S-Adenosylmethioninamine + Putrescine <=> Spermidine. S-Adenosylmethioninamine + Putrescine <=> 5'-Methylthioadenosine + Spermidine (R01920, EC 2.5.1.16). Catalysed by spermidine synthase: speE (BURPS668_3433), BURPS668_A1622.
sn-Glycerol 3-phosphate <=> Glycerone phosphate. sn-Glycerol 3-phosphate + NAD+ <=> Glycerone phosphate + NADH + H+ (R00842, EC 1.1.1.94). Catalysed by glycerol-3-phosphate dehydrogenase (NAD(P)+): BURPS668_0482.
sn-Glycerol 3-phosphate <=> Glycerone phosphate. sn-Glycerol 3-phosphate + NADP+ <=> Glycerone phosphate + NADPH + H+ (R00844, EC 1.1.1.94). Catalysed by glycerol-3-phosphate dehydrogenase (NAD(P)+): BURPS668_0482.
sn-Glycerol 3-phosphate <=> Glycerone phosphate. sn-Glycerol 3-phosphate + FAD <=> Glycerone phosphate + FADH2 (R00848, EC 1.1.5.3). Catalysed by glycerol-3-phosphate dehydrogenase: glpD (BURPS668_0726).
sn-Glycerol 3-phosphate <=> 1-Acyl-sn-glycerol 3-phosphate. Acyl phosphate + sn-Glycerol 3-phosphate <=> 1-Acyl-sn-glycerol 3-phosphate + Orthophosphate (R12241, EC 2.3.1.275). Catalysed by acyl phosphate:glycerol-3-phosphate acyltransferase: plsY (BURPS668_0914).
D-Ribulose 5-phosphate <=> D-Xylulose 5-phosphate (R01529, EC 5.1.3.1). Catalysed by ribulose-phosphate 3-epimerase: rpe (BURPS668_3554).
2-Polyprenyl-6-methoxyphenol <=> 2-Polyprenyl-6-methoxy-1,4-benzoquinone. 2-Polyprenyl-6-methoxyphenol + Oxygen <=> 2-Polyprenyl-6-methoxy-1,4-benzoquinone + H2O (R08773, EC 1.14.13.-). Catalysed by 2-octaprenyl-6-methoxyphenol hydroxylase: ubiH.
2-Polyprenyl-6-methoxy-1,4-benzoquinone <=> 2-Polyprenyl-3-methyl-6-methoxy-1,4-benzoquinone. 2-Polyprenyl-6-methoxy-1,4-benzoquinone + S-Adenosyl-L-methionine <=> 2-Polyprenyl-3-methyl-6-methoxy-1,4-benzoquinone + S-Adenosyl-L-homocysteine (R08774). Catalysed by demethylmenaquinone methyltransferase / 2-methoxy-6-polyprenyl-1,4-benzoquinol methylase: ubiE.
2-Polyprenyl-3-methyl-6-methoxy-1,4-benzoquinone <=> 2-Polyprenyl-3-methyl-5-hydroxy-6-methoxy-1,4-benzoquinone. 2-Polyprenyl-3-methyl-6-methoxy-1,4-benzoquinone + Reduced acceptor + Oxygen <=> 2-Polyprenyl-3-methyl-5-hydroxy-6-methoxy-1,4-benzoquinone + Acceptor + H2O (R08775, EC 1.14.13.-). Catalysed by 3-demethoxyubiquinol 3-hydroxylase: BURPS668_3535.
D-Fructose 6-phosphate <=> D-Fructose 1,6-bisphosphate. ATP + D-Fructose 6-phosphate <=> ADP + D-Fructose 1,6-bisphosphate (R00756, EC 2.7.1.11). Catalysed by 6-phosphofructokinase 2: pfk (BURPS668_A2801).
D-Fructose 1,6-bisphosphate <=> Glycerone phosphate + D-Glyceraldehyde 3-phosphate (R01068, EC 4.1.2.13). Catalysed by fructose-bisphosphate aldolase, class II: fba (BURPS668_0836).
D-Glyceraldehyde 3-phosphate <=> Glycerone phosphate (R01015, EC 5.3.1.1). Catalysed by triosephosphate isomerase (TIM): tpiA (BURPS668_1287).
D-Glyceraldehyde 3-phosphate <=> 3-Phospho-D-glyceroyl phosphate. D-Glyceraldehyde 3-phosphate + Orthophosphate + NAD+ <=> 3-Phospho-D-glyceroyl phosphate + NADH + H+ (R01061, EC 1.2.1.12). Catalysed by glyceraldehyde 3-phosphate dehydrogenase (phosphorylating): gap (BURPS668_3430).
D-Glyceraldehyde 3-phosphate + D-Fructose 6-phosphate <=> D-Erythrose 4-phosphate + D-Xylulose 5-phosphate. D-Fructose 6-phosphate + D-Glyceraldehyde 3-phosphate <=> D-Erythrose 4-phosphate + D-Xylulose 5-phosphate (R01067, EC 2.2.1.1). Catalysed by transketolase: BURPS668_2515, BURPS668_2516, tkt (BURPS668_3431).
D-Glyceraldehyde 3-phosphate + Sedoheptulose 7-phosphate <=> D-Xylulose 5-phosphate + D-Ribose 5-phosphate. Sedoheptulose 7-phosphate + D-Glyceraldehyde 3-phosphate <=> D-Ribose 5-phosphate + D-Xylulose 5-phosphate (R01641, EC 2.2.1.1). Catalysed by transketolase: BURPS668_2515, BURPS668_2516, tkt.
D-Ribose 5-phosphate <=> 5-Phospho-alpha-D-ribose 1-diphosphate. ATP + D-Ribose 5-phosphate <=> AMP + 5-Phospho-alpha-D-ribose 1-diphosphate (R01049, EC 2.7.6.1). Catalysed by ribose-phosphate pyrophosphokinase: prs (BURPS668_0569).
D-Ribose 5-phosphate <=> D-Ribulose 5-phosphate (R01056, EC 5.3.1.6). Catalysed by ribose 5-phosphate isomerase A: rpiA (BURPS668_1803); ribose 5-phosphate isomerase B: rpiB (BURPS668_A0454).
D-Glyceraldehyde 3-phosphate + Sedoheptulose 7-phosphate <=> D-Erythrose 4-phosphate + D-Fructose 6-phosphate. Sedoheptulose 7-phosphate + D-Glyceraldehyde 3-phosphate <=> D-Erythrose 4-phosphate + D-Fructose 6-phosphate (R08575, EC 2.2.1.2). Catalysed by transaldolase: tal (BURPS668_1166).
D-Fructose 6-phosphate <=> D-Fructose 1,6-bisphosphate. D-Fructose 1,6-bisphosphate + H2O <=> D-Fructose 6-phosphate + Orthophosphate (R00762, EC 3.1.3.11). Catalysed by fructose-1,6-bisphosphatase I: fbp (BURPS668_2925).
L-2-Aminoadipate <=> 2-Oxoadipate. L-2-Aminoadipate + 2-Oxoglutarate <=> 2-Oxoadipate + L-Glutamate (R01939, EC 2.6.1.39). Catalysed by 2-aminoadipate transaminase: BURPS668_1154, BURPS668_A2081.
2-Oxoadipate <=> Glutaryl-CoA. 2-Oxoadipate + CoA + NAD+ <=> Glutaryl-CoA + CO2 + NADH + H+ (R01933, EC 1.2.1.-). Catalysed by dihydrolipoyl dehydrogenase: lpdA; 2-oxoglutarate dehydrogenase E2 component (dihydrolipoamide succinyltransferase): sucB.
Glutaryl-CoA <=> Crotonoyl-CoA. Glutaryl-CoA + Electron-transferring flavoprotein <=> Crotonoyl-CoA + Reduced electron-transferring flavoprotein + CO2 (R02488, EC 1.3.8.6). Catalysed by glutaryl-CoA dehydrogenase: BURPS668_3185.
Indole <=> L-Tryptophan. L-Serine + Indole <=> L-Tryptophan + H2O (R00674, EC 4.2.1.20). Catalysed by tryptophan synthase alpha chain: trpA; tryptophan synthase beta chain: trpB.
Urea <=> Urea-1-carboxylate. ATP + Urea + HCO3- <=> ADP + Orthophosphate + Urea-1-carboxylate (R00774, EC 6.3.4.6). Catalysed by urea/guanidine carboxylase: BURPS668_A0363.
L-Arginine <=> L-Citrulline. L-Arginine + H2O <=> L-Citrulline + Ammonia (R00552, EC 3.5.3.6). Catalysed by arginine deiminase: arcA (BURPS668_1968).
L-Arginine <=> Agmatine. L-Arginine <=> Agmatine + CO2 (R00566, EC 4.1.1.19). Catalysed by arginine decarboxylase: BURPS668_1058.
Agmatine <=> Putrescine. Agmatine + H2O <=> Putrescine + Urea (R01157, EC 3.5.3.11). Catalysed by agmatinase: speB (BURPS668_A0735).
Isocitrate <=> Oxalosuccinate. Isocitrate + NADP+ <=> Oxalosuccinate + NADPH + H+ (R01899, EC 1.1.1.42). Catalysed by isocitrate dehydrogenase: icd (BURPS668_0956).
Oxalosuccinate <=> 2-Oxoglutarate. Oxalosuccinate <=> 2-Oxoglutarate + CO2 (R00268, EC 1.1.1.42). Catalysed by isocitrate dehydrogenase: icd.
(S)-Malate <=> Fumarate. (S)-Malate <=> Fumarate + H2O (R01082, EC 4.2.1.2). Catalysed by fumarate hydratase, class I: BURPS668_A0624; fumarate hydratase, class II: fumC (BURPS668_2826).
D-Glucose 1-phosphate <=> alpha-D-Glucose 6-phosphate (R00959, EC 5.4.2.2). Catalysed by phosphomannomutase / phosphoglucomutase: BURPS668_3083.
alpha-D-Glucose 6-phosphate <=> beta-D-Glucose 6-phosphate (R02739, EC 5.3.1.9). Catalysed by glucose-6-phosphate isomerase: pgi (BURPS668_2308).
beta-D-Glucose 6-phosphate <=> D-Glucono-1,5-lactone 6-phosphate. beta-D-Glucose 6-phosphate + NADP+ <=> D-Glucono-1,5-lactone 6-phosphate + NADPH + H+ (R02736, EC 1.1.1.363, 1.1.1.49). Catalysed by glucose-6-phosphate 1-dehydrogenase: zwf (BURPS668_2999).
D-Glucono-1,5-lactone 6-phosphate <=> 6-Phospho-D-gluconate. D-Glucono-1,5-lactone 6-phosphate + H2O <=> 6-Phospho-D-gluconate (R02035, EC 3.1.1.31). Catalysed by 6-phosphogluconolactonase: pgl (BURPS668_3000); 6-phosphogluconolactonase: BURPS668_1183.
6-Phospho-D-gluconate <=> D-Ribulose 5-phosphate. 6-Phospho-D-gluconate + NADP+ <=> D-Ribulose 5-phosphate + CO2 + NADPH + H+ (R01528, EC 1.1.1.44). Catalysed by 6-phosphogluconate dehydrogenase: gnd (BURPS668_A2515).
6-Phospho-D-gluconate <=> D-Ribulose 5-phosphate. 6-Phospho-D-gluconate + NAD+ <=> D-Ribulose 5-phosphate + CO2 + NADH + H+ (R10221, EC 1.1.1.343). Catalysed by 6-phosphogluconate dehydrogenase: gnd.
beta-D-Glucose 6-phosphate <=> D-Glucono-1,5-lactone 6-phosphate. beta-D-Glucose 6-phosphate + NAD+ <=> D-Glucono-1,5-lactone 6-phosphate + NADH + H+ (R10907, EC 1.1.1.363). Catalysed by glucose-6-phosphate 1-dehydrogenase: zwf.
alpha-D-Glucose 6-phosphate <=> beta-D-Fructose 6-phosphate (R02740, EC 5.3.1.9). Catalysed by glucose-6-phosphate isomerase: pgi.
alpha-D-Glucose 6-phosphate <=> D-Fructose 6-phosphate (R13199, EC 5.3.1.9). Catalysed by glucose-6-phosphate isomerase: pgi.
D-Glucose 1-phosphate <=> D-Glucose 6-phosphate (R08639, EC 5.4.2.2). Catalysed by phosphomannomutase / phosphoglucomutase: BURPS668_3083.
D-Glucose 6-phosphate <=> D-Glucose. ATP + D-Glucose <=> ADP + D-Glucose 6-phosphate (R00299, EC 2.7.1.2). Catalysed by glucokinase: glk (BURPS668_3001).
D-Glucose <=> D-Glucono-1,5-lactone. D-Glucose + Quinone <=> D-Glucono-1,5-lactone + Hydroquinone (R00305, EC 1.1.5.9). Catalysed by glucose dehydrogenase: BURPS668_A1434.
D-Glucono-1,5-lactone <=> D-Gluconic acid. D-Glucono-1,5-lactone + H2O <=> D-Gluconic acid (R01519, EC 3.1.1.17). Catalysed by gluconolactonase: BURPS668_A0058.
D-Gluconic acid <=> 6-Phospho-D-gluconate. ATP + D-Gluconic acid <=> ADP + 6-Phospho-D-gluconate (R01737, EC 2.7.1.12). Catalysed by gluconokinase: gntK (BURPS668_3403).
D-Glucose 6-phosphate <=> D-Fructose 6-phosphate (R00771, EC 5.3.1.9). Catalysed by glucose-6-phosphate isomerase: pgi.
1D-myo-Inositol 3-phosphate <=> myo-Inositol. 1D-myo-Inositol 3-phosphate + H2O <=> myo-Inositol + Orthophosphate (R01187, EC 3.1.3.25). Catalysed by myo-inositol-1(or 4)-monophosphatase: BURPS668_2553.
myo-Inositol <=> 2,4,6/3,5-Pentahydroxycyclohexanone. myo-Inositol + NAD+ <=> 2,4,6/3,5-Pentahydroxycyclohexanone + NADH + H+ (R01183, EC 1.1.1.18). Catalysed by myo-inositol 2-dehydrogenase / D-chiro-inositol 1-dehydrogenase: idhA (BURPS668_1660), BURPS668_1661.
Starch <=> D-Glucose 1-phosphate. Starch + Orthophosphate <=> Amylose + D-Glucose 1-phosphate (R02111, EC 2.4.1.1). Catalysed by 4-alpha-glucanotransferase: malQ (BURPS668_1540).
Starch <=> Maltose + Dextrin. Starch <=> Dextrin + Maltose (R02112, EC 3.2.1.1). Catalysed by maltose alpha-D-glucosyltransferase / alpha-amylase: treS (BURPS668_1544).
Maltodextrin <=> Maltose. Maltodextrin + H2O <=> Maltose (R11262, EC 3.2.1.1). Catalysed by maltose alpha-D-glucosyltransferase / alpha-amylase: treS.
alpha,alpha-Trehalose <=> D-Glucose. alpha,alpha-Trehalose + H2O <=> 2 D-Glucose (R00010, EC 3.2.1.28). Catalysed by alpha,alpha-trehalase: BURPS668_A0995.
L-Homoserine <=> O-Succinyl-L-homoserine. Succinyl-CoA + L-Homoserine <=> CoA + O-Succinyl-L-homoserine (R01777, EC 2.3.1.46). Catalysed by homoserine O-acetyltransferase/O-succinyltransferase: metX (BURPS668_0182).
Succinate <=> Succinyl-CoA. ATP + Succinate + CoA <=> ADP + Orthophosphate + Succinyl-CoA (R00405, EC 6.2.1.5). Catalysed by succinyl-CoA synthetase alpha subunit: sucD (BURPS668_0814); succinyl-CoA synthetase beta subunit: sucC (BURPS668_0813).
Succinate <=> Fumarate. Quinone + Succinate <=> Hydroquinone + Fumarate (R02164, EC 1.3.5.1). Catalysed by succinate dehydrogenase flavoprotein subunit: sdhA (BURPS668_A2470); succinate dehydrogenase iron-sulfur subunit: sdhB (BURPS668_A2469), BURPS668_A3178; succinate dehydrogenase cytochrome b subunit: sdhC (BURPS668_A2472); succinate dehydrogenase membrane anchor subunit: sdhD (BURPS668_A2471).
Succinate <=> Succinyl-CoA. Succinyl-CoA + Acetate <=> Acetyl-CoA + Succinate (R10343, EC 2.8.3.18). Catalysed by succinyl-CoA:acetate CoA-transferase: BURPS668_A0785.
L-Threonine <=> Glycine. L-Threonine <=> Glycine + Acetaldehyde (R00751, EC 4.1.2.48). Catalysed by threonine aldolase: BURPS668_2003, BURPS668_2111, ltaE (BURPS668_A0430).
L-Threonine <=> 2-Oxobutanoate. L-Threonine <=> 2-Oxobutanoate + Ammonia (R00996, EC 4.3.1.19). Catalysed by threonine dehydratase: ilvA, BURPS668_2364.
beta-Citronellol <=> (R)-(+)-Citronellal. beta-Citronellol + NAD+ <=> (R)-(+)-Citronellal + NADH + H+ (R10125, EC 1.1.1.-). Catalysed by citronellol/citronellal dehydrogenase: BURPS668_A2928.
Penicillin <=> 6-Aminopenicillanate. Penicillin + H2O <=> Carboxylate + 6-Aminopenicillanate (R02170, EC 3.5.1.11). Catalysed by penicillin G amidase: BURPS668_0780, BURPS668_2008, BURPS668_2114, BURPS668_A0371.
Penicillin <=> Penicilloic acid. Penicillin + H2O <=> Penicilloic acid (R06363, EC 3.5.2.6). Catalysed by beta-lactamase class A: blaA (BURPS668_A1381).
Fe-coproporphyrin III <=> Coproporphyrin III. Fe-coproporphyrin III + 2 H+ <=> Coproporphyrin III + Fe2+ (R11329, EC 4.99.1.9). Catalysed by protoporphyrin/coproporphyrin ferrochelatase: hemH.
Aminofructose 6-phosphate <=> Iminoerythrose 4-phosphate. Aminofructose 6-phosphate + D-Ribose 5-phosphate <=> Iminoerythrose 4-phosphate + Sedoheptulose 7-phosphate (R06590, EC 2.2.1.1). Catalysed by transketolase: BURPS668_2515, BURPS668_2516, tkt.
AMP <=> ADP. ATP + AMP <=> 2 ADP (R00127, EC 2.7.4.3). Catalysed by adenylate kinase: adk (BURPS668_0924).
IMP <=> 1-(5'-Phosphoribosyl)-5-formamido-4-imidazolecarboxamide. IMP + H2O <=> 1-(5'-Phosphoribosyl)-5-formamido-4-imidazolecarboxamide (R01127, EC 3.5.4.10). Catalysed by phosphoribosylaminoimidazolecarboxamide formyltransferase / IMP cyclohydrolase: purH (BURPS668_3363).
IMP <=> Xanthosine 5'-phosphate. IMP + NAD+ + H2O <=> Xanthosine 5'-phosphate + NADH + H+ (R01130, EC 1.1.1.205). Catalysed by IMP dehydrogenase: guaB (BURPS668_2405).
Xanthosine 5'-phosphate <=> Xanthine. Xanthosine 5'-phosphate + Diphosphate <=> Xanthine + 5-Phospho-alpha-D-ribose 1-diphosphate (R02142, EC 2.4.2.8). Catalysed by hypoxanthine phosphoribosyltransferase: BURPS668_3480.
Xanthosine 5'-phosphate <=> Xanthosine. Xanthosine 5'-phosphate + H2O <=> Xanthosine + Orthophosphate (R02719, EC 3.1.3.5). Catalysed by 5'/3'-nucleotidase: surE (BURPS668_2201).
L-Asparagine <=> L-Aspartate. L-Asparagine + H2O <=> L-Aspartate + Ammonia (R00485, EC 3.5.1.1). Catalysed by L-asparaginase: BURPS668_2265; L-asparaginase / beta-aspartyl-peptidase: BURPS668_A1856.
Sulfate <=> Adenylyl sulfate. ATP + Sulfate <=> Diphosphate + Adenylyl sulfate (R00529, EC 2.7.7.4). Catalysed by sulfate adenylyltransferase subunit 1: cysN (BURPS668_1010); sulfate adenylyltransferase subunit 2: cysD (BURPS668_1009), cysD (BURPS668_2510), cysD (BURPS668_A1702).
L-Asparagine <=> L-Aspartate. ATP + L-Aspartate + L-Glutamine + H2O <=> AMP + Diphosphate + L-Asparagine + L-Glutamate (R00578, EC 6.3.5.4). Catalysed by asparagine synthase (glutamine-hydrolysing): BURPS668_0719, asnB (BURPS668_A0321), asnB (BURPS668_A1004).
N-Acetylornithine <=> L-Ornithine. N-Acetylornithine + H2O <=> Acetate + L-Ornithine (R00669, EC 3.5.1.16). Catalysed by acetylornithine deacetylase: argE (BURPS668_2363).
Ethanol <=> Acetaldehyde. Ethanol + NADP+ <=> Acetaldehyde + NADPH + H+ (R00746, EC 1.1.1.2). Catalysed by alcohol dehydrogenase (NADP+): BURPS668_0177.
Ethanol <=> Acetaldehyde. Ethanol + NAD+ <=> Acetaldehyde + NADH + H+ (R00754, EC 1.1.1.1). Catalysed by S-(hydroxymethyl)glutathione dehydrogenase / alcohol dehydrogenase: BURPS668_0862; alcohol dehydrogenase, propanol-preferring: BURPS668_A2748, BURPS668_A2784; alcohol dehydrogenase: BURPS668_2042.
5-Phosphoribosylamine <=> 5-Phospho-alpha-D-ribose 1-diphosphate. 5-Phosphoribosylamine + Diphosphate + L-Glutamate <=> L-Glutamine + 5-Phospho-alpha-D-ribose 1-diphosphate + H2O (R01072, EC 2.4.2.14). Catalysed by amidophosphoribosyltransferase: purF (BURPS668_A2438).
L-Leucine <=> 4-Methyl-2-oxopentanoate. L-Leucine + 2-Oxoglutarate <=> 4-Methyl-2-oxopentanoate + L-Glutamate (R01090, EC 2.6.1.42). Catalysed by branched-chain amino acid aminotransferase: ilvE.
Butanoyl-CoA <=> Crotonoyl-CoA. Butanoyl-CoA + NAD+ <=> Crotonoyl-CoA + NADH + H+ (R01171, EC 1.3.1.44). Catalysed by enoyl-[acyl-carrier protein] reductase / trans-2-enoyl-CoA reductase (NAD+): BURPS668_1626.
Butanoyl-CoA <=> Crotonoyl-CoA. Butanoyl-CoA + FAD <=> FADH2 + Crotonoyl-CoA (R01175, EC 1.3.8.7). Catalysed by acyl-CoA dehydrogenase: BURPS668_0521, BURPS668_0641, BURPS668_1313, BURPS668_A2654, BURPS668_A2926.
alpha-D-Glucose <=> beta-D-Glucose (R01602, EC 5.1.3.3). Catalysed by aldose 1-epimerase: BURPS668_3444.
beta-D-Glucose <=> beta-D-Glucose 6-phosphate. ATP + beta-D-Glucose <=> ADP + beta-D-Glucose 6-phosphate (R01600, EC 2.7.1.2). Catalysed by glucokinase: glk.
Apo-[acyl-carrier protein] <=> Acyl-carrier protein. CoA + Apo-[acyl-carrier protein] <=> Adenosine 3',5'-bisphosphate + Acyl-carrier protein (R01625, EC 2.7.8.7). Catalysed by holo-[acyl-carrier protein] synthase: acpS (BURPS668_2775).
alpha-D-Glucose <=> alpha-D-Glucose 6-phosphate. ATP + alpha-D-Glucose <=> ADP + alpha-D-Glucose 6-phosphate (R01786, EC 2.7.1.2). Catalysed by glucokinase: glk.
(S)-3-Hydroxybutanoyl-CoA <=> Acetoacetyl-CoA. (S)-3-Hydroxybutanoyl-CoA + NAD+ <=> Acetoacetyl-CoA + NADH + H+ (R01975, EC 1.1.1.35). Catalysed by 3-hydroxyacyl-CoA dehydrogenase / enoyl-CoA hydratase / 3-hydroxybutyryl-CoA epimerase: BURPS668_0075.
N-Acetylornithine <=> N-Acetyl-L-glutamate 5-semialdehyde. N-Acetylornithine + 2-Oxoglutarate <=> N-Acetyl-L-glutamate 5-semialdehyde + L-Glutamate (R02283, EC 2.6.1.11). Catalysed by acetylornithine/N-succinyldiaminopimelate aminotransferase: argD (BURPS668_0989).
Prunasin <=> Mandelonitrile. Prunasin + H2O <=> Mandelonitrile + D-Glucose (R02558, EC 3.2.1.21). Catalysed by beta-glucosidase: BURPS668_A2327, BURPS668_A2328.
Prunasin <=> Amygdalin. Prunasin + D-Glucose <=> Amygdalin + H2O (R02985, EC 3.2.1.21). Catalysed by beta-glucosidase: BURPS668_A2327, BURPS668_A2328.
(S)-3-Hydroxybutanoyl-CoA <=> Crotonoyl-CoA. (S)-3-Hydroxybutanoyl-CoA <=> Crotonoyl-CoA + H2O (R03026, EC 4.2.1.17). Catalysed by enoyl-CoA hydratase: BURPS668_3544; 3-hydroxyacyl-CoA dehydrogenase / enoyl-CoA hydratase / 3-hydroxybutyryl-CoA epimerase: BURPS668_0075.
(S)-2-Methylbutanoyl-CoA <=> 2-Methylbut-2-enoyl-CoA. (S)-2-Methylbutanoyl-CoA + Acceptor <=> 2-Methylbut-2-enoyl-CoA + Reduced acceptor (R03172, EC 1.3.8.7). Catalysed by acyl-CoA dehydrogenase: BURPS668_0521, BURPS668_0641, BURPS668_1313, BURPS668_A2654, BURPS668_A2926.
Links (S)-2-Methylbutanoyl-CoA and CoA. (S)-2-Methylbutanoyl-CoA + Enzyme N6-(dihydrolipoyl)lysine <=> CoA + [Dihydrolipoyllysine-residue (2-methylpropanoyl)transferase] S-(2-methylbutanoyl)dihydrolipoyllysine (R03174, EC 2.3.1.168). Catalysed by 2-oxoisovalerate dehydrogenase E2 component (dihydrolipoyl transacylase): BURPS668_A3191.
(S,S)-Butane-2,3-diol <=> (S)-Acetoin. (S,S)-Butane-2,3-diol + NAD+ <=> (S)-Acetoin + NADH + H+ (R03707, EC 1.1.1.76). Catalysed by meso-butanediol dehydrogenase / (S,S)-butanediol dehydrogenase / diacetyl reductase: BURPS668_0061.
5-Phosphoribosylamine <=> 5'-Phosphoribosylglycinamide. ATP + 5-Phosphoribosylamine + Glycine <=> ADP + Orthophosphate + 5'-Phosphoribosylglycinamide (R04144, EC 6.3.4.13). Catalysed by phosphoribosylamine---glycine ligase: purD (BURPS668_1230).
5'-Phosphoribosylglycinamide <=> 5'-Phosphoribosyl-N-formylglycinamide. 10-Formyltetrahydrofolate + 5'-Phosphoribosylglycinamide <=> Tetrahydrofolate + 5'-Phosphoribosyl-N-formylglycinamide (R04325, EC 2.1.2.2). Catalysed by phosphoribosylglycinamide formyltransferase 1: purN (BURPS668_0969).
5'-Phosphoribosyl-N-formylglycinamide <=> 2-(Formamido)-N1-(5'-phosphoribosyl)acetamidine. ATP + 5'-Phosphoribosyl-N-formylglycinamide + L-Glutamine + H2O <=> ADP + Orthophosphate + 2-(Formamido)-N1-(5'-phosphoribosyl)acetamidine + L-Glutamate (R04463, EC 6.3.5.3). Catalysed by phosphoribosylformylglycinamidine synthase: purL (BURPS668_2303).
2-(Formamido)-N1-(5'-phosphoribosyl)acetamidine <=> Aminoimidazole ribotide. ATP + 2-(Formamido)-N1-(5'-phosphoribosyl)acetamidine <=> ADP + Orthophosphate + Aminoimidazole ribotide (R04208, EC 6.3.3.1). Catalysed by phosphoribosylformylglycinamidine cyclo-ligase: purM (BURPS668_3267).
Aminoimidazole ribotide <=> 5-Carboxyamino-1-(5-phospho-D-ribosyl)imidazole. ATP + Aminoimidazole ribotide + HCO3- <=> ADP + Orthophosphate + 5-Carboxyamino-1-(5-phospho-D-ribosyl)imidazole (R07404, EC 6.3.4.18). Catalysed by 5-(carboxyamino)imidazole ribonucleotide synthase: purK (BURPS668_0839).
5-Carboxyamino-1-(5-phospho-D-ribosyl)imidazole <=> 1-(5-Phospho-D-ribosyl)-5-amino-4-imidazolecarboxylate (R07405, EC 5.4.99.18). Catalysed by 5-(carboxyamino)imidazole ribonucleotide mutase: purE (BURPS668_0838).
1-(5-Phospho-D-ribosyl)-5-amino-4-imidazolecarboxylate <=> 1-(5'-Phosphoribosyl)-5-amino-4-(N-succinocarboxamide)-imidazole. ATP + 1-(5-Phospho-D-ribosyl)-5-amino-4-imidazolecarboxylate + L-Aspartate <=> ADP + Orthophosphate + 1-(5'-Phosphoribosyl)-5-amino-4-(N-succinocarboxamide)-imidazole (R04591, EC 6.3.2.6). Catalysed by phosphoribosylaminoimidazole-succinocarboxamide synthase: purC (BURPS668_0837).
1-(5'-Phosphoribosyl)-5-amino-4-(N-succinocarboxamide)-imidazole <=> 1-(5'-Phosphoribosyl)-5-amino-4-imidazolecarboxamide. 1-(5'-Phosphoribosyl)-5-amino-4-(N-succinocarboxamide)-imidazole <=> Fumarate + 1-(5'-Phosphoribosyl)-5-amino-4-imidazolecarboxamide (R04559, EC 4.3.2.2). Catalysed by adenylosuccinate lyase: purB (BURPS668_3402).
1-(5'-Phosphoribosyl)-5-amino-4-imidazolecarboxamide <=> 1-(5'-Phosphoribosyl)-5-formamido-4-imidazolecarboxamide. 10-Formyltetrahydrofolate + 1-(5'-Phosphoribosyl)-5-amino-4-imidazolecarboxamide <=> Tetrahydrofolate + 1-(5'-Phosphoribosyl)-5-formamido-4-imidazolecarboxamide (R04560, EC 2.1.2.3). Catalysed by phosphoribosylaminoimidazolecarboxamide formyltransferase / IMP cyclohydrolase: purH.
5'-Phosphoribosylglycinamide <=> 5'-Phosphoribosyl-N-formylglycinamide. Formate + ATP + 5'-Phosphoribosylglycinamide <=> ADP + Orthophosphate + 5'-Phosphoribosyl-N-formylglycinamide (R06974, EC 6.3.1.21). Catalysed by phosphoribosylglycinamide formyltransferase 2: purT (BURPS668_1188).
(2S,3S)-3-Hydroxy-2-methylbutanoyl-CoA <=> 2-Methylacetoacetyl-CoA. (2S,3S)-3-Hydroxy-2-methylbutanoyl-CoA + NAD+ <=> 2-Methylacetoacetyl-CoA + NADH + H+ (R04203, EC 1.1.1.35). Catalysed by 3-hydroxyacyl-CoA dehydrogenase / enoyl-CoA hydratase / 3-hydroxybutyryl-CoA epimerase: BURPS668_0075.
(2S,3S)-3-Hydroxy-2-methylbutanoyl-CoA <=> 2-Methylbut-2-enoyl-CoA. (2S,3S)-3-Hydroxy-2-methylbutanoyl-CoA <=> 2-Methylbut-2-enoyl-CoA + H2O (R04204, EC 4.2.1.17). Catalysed by enoyl-CoA hydratase: BURPS668_3544; 3-hydroxyacyl-CoA dehydrogenase / enoyl-CoA hydratase / 3-hydroxybutyryl-CoA epimerase: BURPS668_0075.
2-Octaprenyl-6-methoxy-1,4-benzoquinone <=> 2-Octaprenyl-3-methyl-6-methoxy-1,4-benzoquinone. 2-Octaprenyl-6-methoxy-1,4-benzoquinone + S-Adenosyl-L-methionine <=> 2-Octaprenyl-3-methyl-6-methoxy-1,4-benzoquinone + S-Adenosyl-L-homocysteine (R04990). Catalysed by demethylmenaquinone methyltransferase / 2-methoxy-6-polyprenyl-1,4-benzoquinol methylase: ubiE.
2-Octaprenyl-3-methyl-5-hydroxy-6-methoxy-1,4-benzoquinone <=> Ubiquinone-8. 2-Octaprenyl-3-methyl-5-hydroxy-6-methoxy-1,4-benzoquinone + S-Adenosyl-L-methionine <=> Ubiquinone-8 + S-Adenosyl-L-homocysteine (R05614, EC 2.1.1.64). Catalysed by 2-polyprenyl-6-hydroxyphenyl methylase / 3-demethylubiquinone-9 3-methyltransferase: ubiG.
Diplopterol <=> Squalene. Squalene + H2O <=> Diplopterol (R07323, EC 4.2.1.129). Catalysed by squalene-hopene/tetraprenyl-beta-curcumene cyclase: shc (BURPS668_A3275).
Ethanol <=> Acetaldehyde. Ethanol + Ubiquinone <=> Acetaldehyde + Ubiquinol (R09479, EC 1.1.5.5). Catalysed by alcohol dehydrogenase (quinone), cytochrome c subunit: BURPS668_0768.
dTDP-6-deoxy-beta-L-talose <=> dTDP-L-rhamnose (R10279, EC 5.1.3.25). Catalysed by dTDP-L-rhamnose 4-epimerase: BURPS668_3097.
meso-2,3-Butanediol <=> (R)-Acetoin. meso-2,3-Butanediol + NAD+ <=> (R)-Acetoin + NADH + H+ (R10505, EC 1.1.1.-). Catalysed by meso-butanediol dehydrogenase / (S,S)-butanediol dehydrogenase / diacetyl reductase: BURPS668_0061.
UDP-glucose <=> D-Glucose 1-phosphate. UTP + D-Glucose 1-phosphate <=> Diphosphate + UDP-glucose (R00289, EC 2.7.7.9). Catalysed by UTP--glucose-1-phosphate uridylyltransferase: galU (BURPS668_1668), galU (BURPS668_3209), galU (BURPS668_A2422).
D-Fructose <=> D-Fructose 6-phosphate. ATP + D-Fructose <=> ADP + D-Fructose 6-phosphate (R00760, EC 2.7.1.4). Catalysed by fructokinase: BURPS668_0334, BURPS668_0869.
UDP-glucose <=> alpha,alpha'-Trehalose 6-phosphate. UDP-glucose + alpha-D-Glucose 6-phosphate <=> UDP + alpha,alpha'-Trehalose 6-phosphate (R02737, EC 2.4.1.15). Catalysed by trehalose 6-phosphate synthase: otsA_2 (BURPS668_1104), otsA_1 (BURPS668_2754).
alpha,alpha'-Trehalose 6-phosphate <=> alpha,alpha-Trehalose. alpha,alpha'-Trehalose 6-phosphate + H2O <=> alpha,alpha-Trehalose + Orthophosphate (R02778, EC 3.1.3.12). Catalysed by trehalose 6-phosphate phosphatase: otsB (BURPS668_2755).
(S)-3-Methyl-2-oxopentanoic acid + Enzyme N6-(lipoyl)lysine <=> [Dihydrolipoyllysine-residue (2-methylpropanoyl)transferase] S-(2-methylbutanoyl)dihydrolipoyllysine + CO2 (R04225, EC 1.2.4.4). Catalysed by 2-oxoisovalerate dehydrogenase E1 component subunit alpha: BURPS668_A3193; 2-oxoisovalerate dehydrogenase E1 component subunit beta: BURPS668_A3192.
Prephytoene diphosphate <=> all-trans-Phytoene + Diphosphate (R07270, EC 2.5.1.32). Catalysed by 15-cis-phytoene synthase: BURPS668_2347.
Enzyme N6-(dihydrolipoyl)lysine + NAD+ <=> Enzyme N6-(lipoyl)lysine + NADH + H+ (R07618, EC 1.8.1.4). Catalysed by dihydrolipoyl dehydrogenase: lpdA.
(2E)-3-(4-Hydroxyphenyl)-2-isocyanoprop-2-enoate <=> Paerucumarin (R12884). Catalysed by paerucumarin biosynthesis protein PvcC: pvcC (BURPS668_A0320).

## Other genes on the map
plsX (BURPS668_2793): fatty acid/phospholipid synthesis protein PlsX [K03621; EC 2.3.1.274]
BURPS668_0868: L-iditol 2-dehydrogenase [K08261; EC 1.1.99.21, 1.1.99.22]
mbaA (BURPS668_1929): L-ornithine 5-monooxygenase [K10531; EC 1.14.13.195, 1.14.13.196]
BURPS668_0127: hydrolase, carbon-nitrogen family [K12251; EC 3.5.1.53]
pvcB (BURPS668_A0319): pyoverdine biosynthesis protein PvcB [K22874; EC 1.14.20.9, 1.14.20.10]
pvcA (BURPS668_A0318): pyoverdine chromophore biosynthetic protein PvcA [K22952; EC 4.1.99.24]
BURPS668_2690: conserved hypothetical protein [K24843]

## Modules complete in this genome
Valine/isoleucine biosynthesis, pyruvate => valine / 2-oxobutanoate => isoleucine (M00019)
Cysteine biosynthesis, serine => cysteine (M00021)
Shikimate pathway, phosphoenolpyruvate + erythrose-4P => chorismate (M00022)
Tryptophan biosynthesis, chorismate => tryptophan (M00023)
Phenylalanine biosynthesis, chorismate => phenylpyruvate => phenylalanine (M00024)
Histidine biosynthesis, PRPP => histidine (M00026)
Glyoxylate cycle (M00012)
Ubiquinone biosynthesis, prokaryotes, chorismate (+ polyprenyl-PP) => ubiquinol (M00117)
Pantothenate biosynthesis, valine/L-aspartate => pantothenate (M00119)
Threonine biosynthesis, aspartate => homoserine => threonine (M00018)
Heme biosynthesis, plants and bacteria, glutamate => heme (M00121)
Leucine biosynthesis, 2-oxoisovalerate => 2-oxoisocaproate (M00432)
Pyrrolnitrin biosynthesis, tryptophan => pyrrolnitrin (M00790)
dTDP-L-Rha biosynthesis, Glc-1P => dTDP-L-Rha (M00793)
Ubiquinone biosynthesis, O2-independent, prokaryotes, chorismate (+ polyprenyl-PP) => ubiquinol (M00989)
